Generated from BioCyc Pathway/Genome Database (SystemsBioinformatics/pub-data): L-arabinose degradation III
Organism: Pseudomonas putida KT2440
5 reactions.

reaction | equation | compartment | EC | gene rule | PMID
RXN-14809 | L-arabinofuranose ⇌ L-arabinopyranose | CCO-CYTOSOL | - | - | -
RXN-8774-CPD-12045/NAD//CPD-368/NADH/PROTON.35. | alpha-L-arabinofuranose + NAD+ → L-arabinono-1,4-lactone + NADH + H+ | CCO-CYTOSOL | 1.1.1.376 | - | -
L-ARABINONOLACTONASE-RXN: L-Arabinono-1,4-lactone lactonohydrolase | L-arabinono-1,4-lactone + H2O → L-arabinonate + H+ | CCO-CYTOSOL | 3.1.1.15 | - | -
L-ARABINONATE-DEHYDRATASE-RXN: L-arabinonate dehydratase | L-arabinonate → 2-dehydro-3-deoxy-L-arabinonate + H2O | CCO-CYTOSOL | 4.2.1.25 | - | -
RXN-8774-CPD-12045/NADP//CPD-368/NADPH/PROTON.37. | alpha-L-arabinofuranose + NADP+ → L-arabinono-1,4-lactone + NADPH + H+ | CCO-CYTOSOL | 1.1.1.376 | - | -